One subsystem of Path2Models BMID000000141611, a genome-scale metabolic model of Xanthomonas oryzae pv. oryzae (strain KACC10331 / KXO85): 37 reactions and 30 genes.
The model assigns no subsystems; reactions are grouped by the KEGG pathway of their KEGG reaction, so a group may be only a fragment of its pathway. Arrows are two-way because the pipeline did not curate directions.

1. L-serine hydro-lyase (adding homocysteine; L-cystathionine-forming), EC 4.2.1.22
   H2O + L-cystathionine dizwitterion ⇌ homocysteine zwitterion + L-serine  (intracellular)
   Genes: XOO0777
   KEGG R01290

2. 5-Methyltetrahydrofolate:L-homocysteine S-methyltransferase, EC 2.1.1.13, 2.1.1.14
   L-methionine zwitterion + (6S)-5,6,7,8-tetrahydrofolate ⇌ homocysteine zwitterion + 5-methyltetrahydrofolate(2-)  (intracellular)
   Genes: XOO2073 or XOO2074 or XOO1930 or XOO4333
   KEGG R00946

3. 5-Methyltetrahydropteroyltri-L-glutamate:L-homocysteine S-methyltransferase, EC 2.1.1.14
   homocysteine zwitterion + 5-methyltetrahydropteroyltri-L-glutamate(4-) ⇌ tetrahydropteroyltri-L-glutamate(4-) + L-methionine zwitterion  (intracellular)
   Genes: XOO4333 or XOO1930 or XOO2073 or XOO2074
   KEGG R04405

4. R07396, EC 2.6.1.2, 2.6.1.42, 2.6.1.5, 2.6.1.57, 2.6.1.6, 2.6.1.73
   4-methylthio-2-oxobutanoate + L-glutamate ⇌ 2-oxoglutarate + L-methionine zwitterion  (intracellular)
   Genes: XOO0016
   KEGG R07396

5. ATP:L-methionine S-adenosyltransferase, EC 2.5.1.6
   H2O + ATP + L-methionine zwitterion ⇌ diphosphate(3-) + S-adenosyl-L-methionine + phosphate  (intracellular)
   Genes: XOO3791
   KEGG R00177

6. S-adenosyl-L-methionine carboxy-lyase [(5-deoxy-5-adenosyl)(3-aminopropyl)methylsulfonium-forming], EC 4.1.1.50
   H(+) + S-adenosyl-L-methionine ⇌ CO(2) + S-adenosylmethioninaminium  (intracellular)
   Genes: XOO4157
   KEGG R00178

7. S-adenosylmethioninamine:putrescine 3-aminopropyltransferase, EC 2.5.1.16
   H(+) + spermidine(3+) + 5'-S-methyl-5'-thioadenosine ⇌ putrescine + S-adenosylmethioninaminium  (intracellular)
   Genes: XOO0219
   KEGG R01920

8. S-adenosylmethioninamine:spermidine 3-aminopropyltransferase, EC 2.5.1.16, 2.5.1.22
   H(+) + 5'-S-methyl-5'-thioadenosine + spermine(4+) ⇌ spermidine(3+) + S-adenosylmethioninaminium  (intracellular)
   Genes: XOO0219
   KEGG R02869

9. S-Adenosyl-L-methionine:DNA (cytosine-5-)-methyltransferase, EC 2.1.1.37
   H(+) + a DNA 5-methylcytosine + S-adenosyl-L-homocysteine ⇌ DNA-Cytosines + S-adenosyl-L-methionine  (intracellular)
   Genes: XOO0607
   KEGG R04858

10. S-Adenosyl-L-methionine:L-homocysteine S-methyltransferase, EC 2.1.1.-, 2.1.1.10
   H(+) + S-adenosyl-L-homocysteine + L-methionine zwitterion ⇌ homocysteine zwitterion + S-adenosyl-L-methionine  (intracellular)
   Genes: XOO1930 or XOO2073 or XOO2074 or XOO4333
   KEGG R00650

11. S-Adenosyl-L-homocysteine hydrolase, EC 3.3.1.1
   S-adenosyl-L-homocysteine + H2O ⇌ homocysteine zwitterion + adenosine  (intracellular)
   Genes: XOO3798
   KEGG R00192

12. O4-succinyl-L-homoserine:hydrogen sulfide S-(3-amino-3-carboxypropyl)transferase, EC 2.5.1.-, 2.5.1.48, 4.2.99.9
   O-succinyl-L-homoserinate(1-) + hydrogen sulfide ⇌ homocysteine zwitterion + succinate(2-)  (intracellular)
   Genes: XOO1818
   KEGG R01288

13. O-acetyl-L-homoserine acetate-lyase (L-homocysteine forming), EC 2.5.1.49
   H(+) + thioredoxin + trioxidosulfanidosulfate(1-) + O-acetyl-L-homoserine zwitterion ⇌ homocysteine zwitterion + thioredoxin disulfide + acetate + HSO(3)(-)  (intracellular)
   Genes: XOO1818 or XOO1390
   KEGG R02026

14. O3-acetyl-L-serine:hydrogen-sulfide 2-amino-2-carboxyethyltransferase, EC 2.5.1.47, 2.5.1.49, 2.5.1.65, 4.2.99.8
   acetate + L-cysteine zwitterion ⇌ O-acetyl-L-serine zwitterion + hydrogen sulfide  (intracellular)
   Genes: XOO0758 or XOO3409
   KEGG R00897

15. L-Cysteine hydrogen-sulfide-lyase (deaminating; pyruvate-forming), EC 4.1.99.1, 4.4.1.1, 4.4.1.8
   H2O + L-cysteine zwitterion ⇌ H(+) + NH4(+) + pyruvate + hydrogen sulfide  (intracellular)
   Genes: XOO0778
   KEGG R00782

16. O-acetyl-L-homoserine:hydrogen sulfide S-(3-amino-3-carboxypropyl)transferase, EC 2.5.1.49, 4.2.99.10, 4.2.99.8
   O-acetyl-L-homoserine zwitterion + hydrogen sulfide ⇌ homocysteine zwitterion + acetate  (intracellular)
   Genes: XOO1390 or XOO1818
   KEGG R01287

17. O-Acetyl-L-homoserine succinate-lyase (adding cysteine), EC 2.5.1.48, 2.5.1.49, 4.2.99.9
   H(+) + acetate + L-cystathionine dizwitterion ⇌ L-cysteine zwitterion + O-acetyl-L-homoserine zwitterion  (intracellular)
   Genes: XOO1818
   KEGG R03217

18. Acetyl-CoA:L-homoserine O-acetyltransferase, EC 2.3.1.31
   CoA + O-acetyl-L-homoserine zwitterion ⇌ acetyl-CoA(4-) + L-homoserine zwitterion  (intracellular)
   Genes: XOO1817 or XOO2093
   KEGG R01776

19. L-Homoserine:NAD+ oxidoreductase, EC 1.1.1.3
   H(+) + NADH(2-) + L-aspartate 4-semialdehyde ⇌ L-homoserine zwitterion + NAD(+)  (intracellular)
   Genes: XOO1820 or XOO2242
   KEGG R01773

20. L-homoserine:NADP+ oxidoreductase, EC 1.1.1.3
   H(+) + L-aspartate 4-semialdehyde + NADPH ⇌ L-homoserine zwitterion + NADP(+)  (intracellular)
   Genes: XOO1820 or XOO2242
   KEGG R01775

21. Succinyl-CoA:L-homoserine O-succinyltransferase, EC 2.3.1.46
   CoA + O-succinyl-L-homoserinate(1-) ⇌ L-homoserine zwitterion + succinyl-CoA(5-)  (intracellular)
   Genes: XOO1388
   KEGG R01777

22. L-Aspartate-4-semialdehyde:NADP+ oxidoreductase (phosphorylating), EC 1.2.1.11
   H(+) + 4-phosphonato-L-aspartic acid(2-) + NADPH ⇌ L-aspartate 4-semialdehyde + NADP(+) + phosphate  (intracellular)
   Genes: XOO3259
   KEGG R02291

23. L-cystathionine cysteine-lyase (deaminating; 2-oxobutanoate-forming), EC 4.4.1.1
   H2O + L-cystathionine dizwitterion ⇌ NH4(+) + 2-oxobutanoate + L-cysteine zwitterion  (intracellular)
   Genes: XOO0778
   KEGG R01001

24. O-Succinyl-L-homoserine succinate-lyase (deaminating; 2-oxobutanoate-forming), EC 2.5.1.48, 4.2.99.9
   H(+) + H2O + O-succinyl-L-homoserinate(1-) ⇌ 2 H(+) + NH4(+) + 2-oxobutanoate + succinate(2-)  (intracellular)
   Genes: XOO1818
   KEGG R00999

25. L-Cystine L-Cysteine-lyase (deaminating), EC 4.4.1.1, 4.4.1.8
   H2O + L-cystine zwitterion ⇌ NH4(+) + pyruvate + 3-disulfanyl-L-alanine zwitterion  (intracellular)
   Genes: XOO0778
   KEGG R02408

26. L-Methionine:oxygen oxidoreductase (deaminating), EC 1.4.3.2
   H2O + dioxygen + L-methionine zwitterion ⇌ NH4(+) + hydrogen peroxide + 4-methylthio-2-oxobutanoate  (intracellular)
   Genes: XOO0016
   KEGG R00648

27. 1,2-dihydroxy-5-(methylthio)pent-1-en-3-one:oxygen oxidoreductase (formate-forming), EC 1.13.11.54
   H(+) + 4-methylthio-2-oxobutanoate + formate ⇌ dioxygen + 1,2-dihydroxy-3-keto-5-methylthiopentene  (intracellular)
   Genes: XOO2138
   KEGG R07364

28. 1,2-dihydroxy-5-(methylthio)pent-1-en-3-one:oxygen oxidoreductase (formate- and CO-forming), EC 1.13.11.53
   H(+) + dioxygen + 1,2-dihydroxy-3-keto-5-methylthiopentene ⇌ H(+) + 3-(methylthio)propionate + carbon monoxide(1+) + formate  (intracellular)
   Genes: XOO2138
   KEGG R07363

29. 2-hydroxy-5-(methylthio)-3-oxopent-1-enyl phosphate phosphohydrolase, EC 3.1.3.77, 3.1.3.87
   H2O + 5-(methylsulfanyl)-2,3-dioxopentyl phosphate(2-) ⇌ H(+) + 1,2-dihydroxy-3-keto-5-methylthiopentene + phosphate  (intracellular)
   Genes: XOO2137
   KEGG R07394, R07395

30. 3-Mercaptopyruvate:cyanide sulfurtransferase, EC 2.8.1.2
   pyruvate + trioxidosulfanidosulfate(1-) ⇌ 3-mercaptopyruvate + HSO(3)(-)  (intracellular)
   Genes: XOO2447
   KEGG R03105

31. O-Succinyl-L-homoserine succinate-lyase (adding cysteine), EC 2.5.1.48, 4.2.99.9
   H(+) + succinate(2-) + L-cystathionine dizwitterion ⇌ L-cysteine zwitterion + O-succinyl-L-homoserinate(1-)  (intracellular)
   Genes: XOO1818
   KEGG R03260

32. Trimethylaminoacetate:L-homosysteine S-methyltransferase, EC 2.1.1.5
   homocysteine zwitterion + betaine ⇌ N,N-dimethylglycine zwitterion + L-methionine zwitterion  (intracellular)
   Genes: XOO1930 or XOO2073 or XOO2074 or XOO4333
   KEGG R02821

33. L-Serine hydro-lyase, EC 4.3.1.17
   2-aminoacrylic acid + H2O ⇌ L-serine  (intracellular)
   Genes: XOO1821
   KEGG R00590

34. ATP:L-aspartate 4-phosphotransferase, EC 2.7.2.4
   ATP + L-aspartate(1-) ⇌ 4-phosphonato-L-aspartic acid(2-) + ADP  (intracellular)
   Genes: XOO1433 or XOO2242
   KEGG R00480

35. S-methyl-5-thio-D-ribulose-1-phosphate hydro-lyase, EC 4.2.1.109
   H2O + 5-(methylsulfanyl)-2,3-dioxopentyl phosphate(2-) ⇌ S-methyl-5-thio-D-ribulose 1-phosphate(2-)  (intracellular)
   Genes: XOO2139
   KEGG R07392

36. 5-Methylthio-5-deoxy-D-ribose-1-phosphate ketol-isomerase, EC 5.3.1.23
   S-methyl-5-thio-alpha-D-ribose 1-phosphate(2-) ⇌ S-methyl-5-thio-D-ribulose 1-phosphate(2-)  (intracellular)
   Genes: XOO2407
   KEGG R04420

37. S-methyl-5'-thioadenosine:phosphate S-methyl-5-thio-alpha-D-ribosyl-transferase, EC 2.4.2.28
   adenine + S-methyl-5-thio-alpha-D-ribose 1-phosphate(2-) ⇌ 5'-S-methyl-5'-thioadenosine + phosphate  (intracellular)
   Genes: XOO1869
   KEGG R01402

Genes: XOO0777, XOO0778, XOO1433, XOO2242, XOO3259, XOO1820, XOO0016, XOO2138, XOO2139, XOO2407, XOO1869, XOO0219, XOO4157, XOO2073, XOO2074, XOO1930, XOO4333, XOO3791, XOO3798, XOO0607, XOO1818, XOO2137, XOO0758, XOO3409, XOO1821, XOO2447, XOO1817, XOO2093, XOO1388, XOO1390

Subsystem: Cysteine and methionine metabolism